Selenocompound metabolism - Wolbachia endosymbiont of Zaprionus tsacasi
KEGG pathway wezt00450
Organism: Wolbachia endosymbiont of Zaprionus tsacasi (Prokaryotes > Bacteria > Alphaproteobacteria > Wolbachia)
Derived from the reference map by orthology, which does not show that the pathway is active here.
Only part of this genome's gene assignments is listed here.
Class: Metabolism > Metabolism of other amino acids

## Reactions
L-Selenomethionine => Selenomethionyl-tRNA(Met). ATP + L-Selenomethionine + tRNA(Met) <=> AMP + Diphosphate + Selenomethionyl-tRNA(Met) (R04773, EC 6.1.1.10). Catalysed by methionyl-tRNA synthetase: metG (R0F63_06200).
